AGORA2 Mycoplasma pneumoniae PI 1428: Exchange/demand reaction
Organism: Mycoplasma pneumoniae PI 1428
125 reactions and 113 genes.
Reactions are grouped by the subsystem they have in other AGORA2 strains.

- ATP + Water -> ADP + proton + hydrogenphosphate in the cytoplasm. Demand for ATP, Cytosolic, no gene assigned.
- -> DNA replication in the cytoplasm. DNA replication, encoded by C897_RS02555 and unknown gene and C897_RS03510 and (C897_RS01305 or EXC43_RS02650 [WP_010874586.1]) and C897_RS02165 and (C897_RS01695 or scpB [WP_010874658.1]) and C897_RS00005 and unknown gene and (C897_RS00075 or WP_010874709.1 or C897_RS02005) and (WP_010874657.1 or C897_RS01690) and unknown gene and C897_RS00035 and (C897_RS00020 or WP_015344862.1) and unknown gene and C897_RS02025 and C897_RS01465 and unknown gene and (WP_010874782.1 or C897_RS02435) and (C897_RS03865 or WP_010875043.1) and C897_RS00735 and (C897_RS00015 or gyrB [WP_010874360.1]) and (C897_RS01935 or C897_RS01940) and C897_RS00730.
- -> Protein biosynthesis in the cytoplasm. Protein biosynthesis, encoded by C897_RS01260 and C897_RS01340 and C897_RS01300 and C897_RS03175 and C897_RS01310 and C897_RS03115 and C897_RS03825 and C897_RS00130 and C897_RS03105 and C897_RS02400 and unknown gene and C897_RS01285 and C897_RS01345 and C897_RS03540 and C897_RS01420 and C897_RS02980 and C897_RS01035 and C897_RS00250 and (WP_010874900.1 or C897_RS03125) and C897_RS03725 and C897_RS01860 and C897_RS03735 and C897_RS00985 and C897_RS01060 and C897_RS03190 and (C897_RS01270 or tilS [WP_010874579.1]) and C897_RS00975 and C897_RS01550 and C897_RS03780 and C897_RS01095 and C897_RS00245 and C897_RS00695 and C897_RS00980 and C897_RS01050 and (C897_RS02705 or C897_RS00385) and C897_RS03500 and C897_RS01290 and C897_RS02195 and C897_RS03110 and C897_RS01485 and C897_RS01055 and C897_RS01025 and unknown gene and C897_RS01065 and unknown gene and C897_RS01200 and C897_RS00630 and C897_RS01020 and C897_RS00990 and C897_RS02020 and C897_RS01350 and C897_RS00700 and C897_RS01090 and C897_RS01315 and C897_RS02750 and C897_RS01015 and C897_RS01040 and C897_RS03530 and C897_RS00625 and C897_RS00995 and C897_RS01670 and C897_RS02055 and C897_RS01045 and C897_RS01005 and unknown gene and C897_RS00970 and C897_RS03845 and C897_RS01870 and C897_RS01000 and C897_RS01110 and C897_RS01030 and C897_RS03505 and C897_RS01010 and C897_RS02535 and C897_RS03100 and C897_RS01100 and C897_RS00025.
- -> RNA transcription in the cytoplasm. RNA transcription, encoded by unknown genes and C897_RS02955 and C897_RS02950 and unknown gene and C897_RS03730 and unknown gene and C897_RS03135 and C897_RS02000 and C897_RS01105 and (rnpA [WP_010875038.1] or C897_RS03840) and C897_RS00915 and unknown gene.
Boundary reactions, cytoplasm, leaves the system: Ubiquinol-8.
Boundary reactions, extracellular, both ways: 1,2-Diacyl-sn-glycerol (dioctadecanoyl, n-C18:0); 2-Demethylmenaquinone 8; 4-Aminobenzoate; Acetate; N-acetyl-D-glucosamine; Adenine; Adenosine; Adenosylcobalamin; L-alanine; L-alanyl-L-aspartate; L-alanyl-L-glutamine; L-alanyl-L-glutamate; L-alanylglycine; L-alanyl-L-histidine; L-alanyl-L-leucine; L-alanyl-L-threonine; L-arabinose; Arbutin; L-arginine; L-asparagine; L-aspartate; Biotin; calcium(2+); L-cysteinylglycine; cholesterol; Citrate; Chloride; Carbon dioxide; Co2+; cytosine; Cu2+; L-cysteine; Gemcitabine; 2,2-Difluorodeoxyuridine; dTTP; Fe2+; Fe3+; Folate; Formate; D-Fructose; Fumarate; galactitol; D-Glucosamine; D-glucose; L-glutamine; L-glutamate; Glycine; Glycyl-L-asparagine; Glycyl-L-aspartate; Glycerol; Gly-Cys; Glycyl-L-glutamine; Glycyl-L-glutamate; Glycylleucine; Glycyl-L-methionine; Glycylphenylalanine; Glycylproline; Glycyl-L-tyrosine; Oxidized glutathione; Guanine; proton; Water; Hydrogen sulfide; L-histidine; Hypoxanthine; L-isoleucine; Inosine; potassium; L-lactate; L-leucine; L-lysine; Maltose; D-Mannose; L-methionine; L-methionyl-L-alanine; magnesium; Mn2+; D-Mannitol; Menaquinone 8; Nicotinate; Nicotinamide; Ammonium; Nitrate; O2; Ornithine; Orotate; L-phenylalanine; Protoheme; hydrogenphosphate; (R)-Pantothenate; L-proline; Putrescine; Pyridoxamine; Pyridoxal; Pyridoxal 5-phosphate; Pyridoxine; Pyruvate; Ubiquinone-8; Riboflavin; Salicin; D-glucitol; L-serine; Siroheme; sulfate; Spermidine; starch, structure 1 (1,6-{7[1,4-Glc], 4[1,4-Glc]}); starch, structure 2 (1,6-{2[1,4-Glc], [1,4-Glc]}); Succinate; Sucrose; Thiamin; L-threonine; Thymidine; Trehalose; L-tryptophan; L-tyrosine; uracil; L-valine; Xanthine; Zinc.
Boundary reactions, cytoplasm, both ways: Produced biomass.